Coenzyme A Biosynthesis in Staphylococcus aureus subsp. aureus COL
Subsystem of Staphylococcus aureus subsp. aureus COL SEED model (ModelSEED/ProjectNotebooks), a genome-scale metabolic model of Staphylococcus aureus subsp. aureus COL. It holds 10 reactions and 11 genes.

1. 5,10-Methylenetetrahydrofolate:3-methyl-2-oxobutanoate (rxn00912), EC 2.1.2.11
   H2O + 3-Methyl-2-oxobutanoate + 5-10-Methylenetetrahydrofolate <=> Tetrahydrofolate + 2-Dehydropantoate  (cytosol)
   Genes: peg.1925

2. (R)-Pantoate:NADP+ 2-oxidoreductase (rxn01790), EC 1.1.1.169
   NADP + Pantoate <=> NADPH + H+ + 2-Dehydropantoate  (cytosol)
   Genes: (peg.1926) or (peg.2005) or (peg.2502)

3. L-Aspartate 1-carboxy-lyase (rxn00346), EC 4.1.1.11
   L-Aspartate + H+ => CO2 + beta-Alanine  (cytosol)
   Genes: peg.1923

4. (R)-Pantoate:beta-alanine ligase (AMP-forming) (rxn01791), EC 6.3.2.1
   ATP + beta-Alanine + Pantoate => PPi + AMP + PAN  (cytosol)
   Genes: peg.1924

5. ATP:pantothenate 4'-phosphotransferase (rxn12510), EC 2.7.1.33
   ATP + PAN <=> ADP + 4-phosphopantothenate  (cytosol)
   Genes: peg.2128

6. phosphopantothenate-cysteine ligase (rxn09177), EC 6.3.2.5
   CTP + L-Cysteine + 4-phosphopantothenate => PPi + CMP + (R)-4'-Phosphopantothenoyl-L-cysteine  (cytosol)
   Genes: peg.1651

7. N-[(R)-4'-Phosphopantothenoyl]-L-cysteine carboxy-lyase (rxn02341), EC 4.1.1.36
   H+ + (R)-4'-Phosphopantothenoyl-L-cysteine => CO2 + Phosphopantetheine  (cytosol)
   Genes: peg.536

8. ATP:pantetheine-4'-phosphate adenylyltransferase (rxn02175), EC 2.7.7.3
   ATP + Phosphopantetheine <=> PPi + Dephospho-CoA  (cytosol)
   Genes: peg.1404

9. ATP:dephospho-CoA 3'-phosphotransferase (rxn00100), EC 2.7.1.24
   ATP + Dephospho-CoA => ADP + CoA  (cytosol)
   Genes: peg.405

10. (R)-4'-Phosphopantothenate:L-cysteine ligase (rxn12512), EC 6.3.2.5
   ATP + L-Cysteine + 4-phosphopantothenate => PPi + AMP + (R)-4'-Phosphopantothenoyl-L-cysteine  (cytosol)
   Genes: peg.1651

Genes: peg.1925, peg.405, peg.536, peg.1651, peg.1924, peg.2128, peg.1404, peg.1926, peg.2005, peg.2502, peg.1923